One subsystem of EMBL GEMs Eubacterium pyruvativorans i6, a genome-scale metabolic model of Eubacterium pyruvativorans i6: 29 reactions.
The model file names no subsystems; reactions are grouped by the subsystem or pathway that their identifiers have in BiGG, VMH, KEGG or MetaCyc, so a group may be only a fragment of its pathway.

1. LalaDgluMdap (tripeptide) transport via diffusion (extracellular to periplasm)
   L-alanine-D-glutamate-meso-2,6-diaminoheptanedioate [extracellular space] <=> L-alanine-D-glutamate-meso-2,6-diaminoheptanedioate [periplasm]

2. LalaDgluMdapDala (pentapeptide) transport via diffusion (extracellular to periplasm)
   L-alanine-D-glutamate-meso-2,6-diaminoheptanedioate-D-alanine [extracellular space] <=> L-alanine-D-glutamate-meso-2,6-diaminoheptanedioate-D-alanine [periplasm]

3. Adenine transport via diffusion (extracellular to periplasm)
   Adenine [extracellular space] <=> Adenine [periplasm]

4. Agmatine transport via diffusion (extracellular to periplasm)
   Agmatine [extracellular space] <=> Agmatine [periplasm]

5. GlcNAc-anhMurNAc transport via diffusion (extracellular to periplasm)
   N-Acetyl-D-glucosamine(anhydrous)N-Acetylmuramic acid [extracellular space] <=> N-Acetyl-D-glucosamine(anhydrous)N-Acetylmuramic acid [periplasm]

6. L-arginine transport via diffusion (extracellular to periplasm)
   L-Arginine [extracellular space] <=> L-Arginine [periplasm]

7. Calcium (Ca+2) transport via diffusion (extracellular to periplasm), EC 3.6.3.8
   Calcium [extracellular space] <=> Calcium [periplasm]

8. Cadmium (Cd+2) transport via diffusion (extracellular to periplasm)
   Cadmium [extracellular space] <=> Cadmium [periplasm]

9. Chloride (Cl-1) transport via diffusion (extracellular to periplasm)
   Chloride [extracellular space] <=> Chloride [periplasm]

10. Copper (Cu+2) transport via diffusion (extracellular to periplasm)
   Cu2+ [extracellular space] <=> Cu2+ [periplasm]

11. L-cysteine transport via diffusion (extracellular to periplasm)
   L-Cysteine [extracellular space] <=> L-Cysteine [periplasm]

12. D-Alanine transport via diffusion (extracellular to periplasm)
   D-Alanine [extracellular space] <=> D-Alanine [periplasm]

13. Decanoate transport via diffusion (extracellular to periplasm)
   Decanoate (n-C10:0) [extracellular space] <=> Decanoate (n-C10:0) [periplasm]

14. Glycerol-3-phosphate transport via diffusion (extracellular to periplasm)
   Glycerol 3-phosphate [extracellular space] <=> Glycerol 3-phosphate [periplasm]

15. H2O transport via diffusion (extracellular to periplasm)
   H2O [extracellular space] <=> H2O [periplasm]
   Genes: none (spontaneous)

16. L-histidine transport via diffusion (extracellular to periplasm)
   L-Histidine [extracellular space] <=> L-Histidine [periplasm]

17. Hexanoate transport via diffusion (extracellular to periplasm)
   Hexanoate (n-C6:0) [extracellular space] <=> Hexanoate (n-C6:0) [periplasm]

18. L-alanyl-L-glutamate transport via diffusion (extracellular to periplasm)
   L-alanine-L-glutamate [extracellular space] <=> L-alanine-L-glutamate [periplasm]

19. L-lysine transport via diffusion (extracellular to periplasm)
   L-Lysine [extracellular space] <=> L-Lysine [periplasm]

20. Magnesium (Mg+2) transport via diffusion (extracellular to periplasm)
   Magnesium [extracellular space] <=> Magnesium [periplasm]

21. Ammonia transport via diffusion (extracellular to periplasm)
   Ammonium [extracellular space] <=> Ammonium [periplasm]
   Genes: none (spontaneous)

22. Octanoate transport via diffusion (extracellular to periplasm)
   Octanoate (n-C8:0) [extracellular space] <=> Octanoate (n-C8:0) [periplasm]

23. Ornithine transport via diffusion (extracellular to periplasm)
   Ornithine [extracellular space] <=> Ornithine [periplasm]

24. Phosphate transport via diffusion (extracellular to periplasm)
   Phosphate [extracellular space] <=> Phosphate [periplasm]

25. Propionate transport via diffusion
   Propionate (n-C3:0) [extracellular space] <=> Propionate (n-C3:0) [periplasm]

26. L-proline transport via diffusion (extracellular to periplasm)
   L-Proline [extracellular space] <=> L-Proline [periplasm]

27. L-serine transport via diffusion (extracellular to periplasm)
   L-Serine [extracellular space] <=> L-Serine [periplasm]

28. Sucrose transport transport via diffusion (extracellular to periplasm)
   Sucrose [extracellular space] <=> Sucrose [periplasm]

29. L-threonine transport via diffusion (extracellular to periplasm)
   L-Threonine [extracellular space] <=> L-Threonine [periplasm]

Subsystem: Transport, Outer Membrane Porin